G group1 in Yarrowia lipolytica CLIB122 (part 2 of 8)
Subsystem of Model Exported from COBRA Toolbox (Ampholyt/ppa-yli-comparison), a genome-scale metabolic model of Yarrowia lipolytica CLIB122. It holds 2008 reactions and 899 genes.

- L-glutamic 5-semialdehyde + NADP(+) → L-glutamate + NADPH in the cytoplasm. D1-pyrroline-5-carboxylate dehydrogenase, encoded by YALI0B09647g.
- 2-acetamido-5-oxopentanoate + L-glutamate → 2-oxoglutarate + N(2)-acetyl-L-ornithine in the cytoplasm. acteylornithine transaminase, encoded by YALI0D22847g.
- 2-oxoglutarate + L-aspartate ⇌ L-glutamate + oxaloacetate(2-) in the cytoplasm. aspartate transaminase, encoded by YALI0F29337g.
- ATP + L-glutamate → AMP + pyrophosphate + Glu-tRNA(Glu) in the cytoplasm. glutamyl-tRNA synthetase, encoded by YALI0E17919g.
- 2-oxoglutarate + L-isoleucine ⇌ (S)-3-methyl-2-oxopentanoate + L-glutamate in the cytoplasm. isoleucine transaminase, encoded by YALI0D01265g.
- (S)-3-methyl-2-oxopentanoate (s_0059) ⇌ (S)-3-methyl-2-oxopentanoate (s_0063) in the cytoplasm. 3-methyl-2-oxopentanoate transport, no gene assigned.
- (S)-3-methyl-2-oxopentanoate → fatty acid in the cytoplasm. isa fatty acid, no gene assigned.
- 2-oxoglutarate + L-alanine ⇌ L-glutamate + pyruvate in the cytoplasm. L-alanine transaminase, encoded by YALI0D06325g.
- 2-oxoglutarate + L-leucine ⇌ 4-methyl-2-oxopentanoate + L-glutamate in the cytoplasm. leucine transaminase, encoded by YALI0D01265g.
- acetyl-CoA + L-glutamate → coenzyme A + N-acetyl-L-glutamate(2-) in the cytoplasm. N-acteylglutamate synthase, encoded by YALI0B16390g or YALI0E13057g.
- ATP + N-acetyl-L-glutamate(2-) → ADP + N-acetyl-L-gamma-glutamyl phosphate in the cytoplasm. acetylglutamate kinase, encoded by YALI0B17666g.
- N-acetyl-L-gamma-glutamyl phosphate + NADPH → 2-acetamido-5-oxopentanoate + NADP(+) + phosphate in the cytoplasm. N-acetyl-g-glutamyl-phosphate reductase, encoded by YALI0B17666g.
- isocitrate(3-) + NADP(+) → 2-oxoglutarate + carbon dioxide + NADPH in the cytoplasm. isocitrate dehydrogenase (NADP+), encoded by YALI0F04095g.
- 2-oxoglutarate + acetyl-CoA → coenzyme A + homocitrate(3-) in the cytoplasm. homocitrate synthase, no gene assigned.
- homocitrate(3-) ⇌ but-1-ene-1,2,4-tricarboxylic acid in the cytoplasm. 2-methylcitrate dehydratase, encoded by YALI0E02728g.
- but-1-ene-1,2,4-tricarboxylic acid ⇌ homoisocitrate(3-) in the cytoplasm. homoacontinate hydratase, encoded by YALI0E02728g.
- homoisocitrate(3-) + NAD ⇌ 2-oxaloglutaric acid + NADH in the cytoplasm. homoisocitrate dehydrogenase, encoded by YALI0D10593g.
- 2-oxaloglutaric acid ⇌ 2-oxoadipic acid + carbon dioxide in the cytoplasm. non-enzymatic reaction, no gene assigned.
- 2-oxoadipic acid (s_0181) + 2-oxoglutarate (s_0187) ⇌ 2-oxoadipic acid (s_0182) + 2-oxoglutarate (s_0185) in the cytoplasm. 2-oxoadipate and 2-oxoglutarate transport, encoded by YALI0D02629g.
- 2-oxoadipic acid (s_0182) → 2-oxoadipic acid (s_0181) in the cytoplasm. 2-oxoadipate transport, no gene assigned.
- 2-oxoglutarate + ammonium + NADPH → L-glutamate + NADP(+) in the cytoplasm. glutamate dehydrogenase (NADP), encoded by YALI0F17820g.
- ATP + L-cysteine + L-glutamate → ADP + L-gamma-glutamyl-L-cysteine + phosphate in the cytoplasm. gamma-glutamylcysteine synthetase, encoded by YALI0E30129g.
- ATP + L-glycine + L-gamma-glutamyl-L-cysteine → ADP + glutathione + phosphate in the cytoplasm. glutathione synthetase, encoded by YALI0C17831g.
- formaldehyde + glutathione + NAD ⇌ NADH + S-formylglutathione in the cytoplasm. formaldehyde dehydrogenase, encoded by YALI0F09603g.
- glutathione + L-alanine → L-cysteinylglycine + L-gamma-glutamyl-L-alanine in the cytoplasm. g-glutamyltransferase, encoded by YALI0C11363g.
- 2 glutathione + hydrogen peroxide ⇌ glutathione disulfide in the cytoplasm. glutathione peridoxase, encoded by YALI0C05467g or YALI0E02310g.
- glutathione disulfide + NADPH → 2 glutathione + NADP(+) in the cytoplasm. glutathione oxidoreductase, encoded by (YALI0B13398g or YALI0C05467g) and YALI0E18029g.
- glutathione + methylglyoxal → (R)-S-lactoylglutathione in the cytoplasm. lactoylglutathione lyase, encoded by YALI0E24057g.
- (R)-S-lactoylglutathione → (R)-lactate + glutathione in the cytoplasm. hydroxyacylglutathione hydrolase, encoded by YALI0D06974g.
- (R)-lactate + 2 ferricytochrome c → 2 ferrocytochrome c + pyruvate in the cytoplasm. (R)-lactate:ferricytochrome-c 2-oxidoreductase, encoded by YALI0D09273g and (YALI0E03212g or YALI0C06446g).
- 2 ferrocytochrome c + hydrogen peroxide → 2 ferricytochrome c in the cytoplasm. ferrocytochrome-c:hydrogen-peroxide oxidoreductase, encoded by YALI0D09273g and YALI0F20504g.
- (R)-lactate + 2 ferricytochrome c → 2 ferrocytochrome c + pyruvate in the cytoplasm. (R)-lactate:ferricytochrome-c 2-oxidoreductase, encoded by YALI0C06446g and YALI0D09273g.
- 4 ferrocytochrome c + oxygen → 4 ferricytochrome c in the cytoplasm. ferrocytochrome-c:oxygen oxidoreductase, encoded by YALI0D18568g and NP_075438 and NP_075434 and YALI0F04114g and YALI0E19723g and YALI0F03201g and YALI0E10144g and YALI0E16709g and YALI0F04103g and YALI0E12628g and YALI0D09273g and YALI0F03567g.
- (S)-lactate + 2 ferricytochrome c → 2 ferrocytochrome c + pyruvate in the cytoplasm. (S)-lactate:ferricytochrome-c 2-oxidoreductase, encoded by YALI0D09273g and YALI0E21307g.
- ATP + bicarbonate + pyruvate → ADP + oxaloacetate(2-) + phosphate in the cytoplasm. pyruvate carboxylase, encoded by YALI0C24101g.
- (S)-malate + NAD ⇌ NADH + oxaloacetate(2-) in the cytoplasm. malate dehydrogenase, encoded by YALI0E14190g.
- ATP + oxaloacetate(2-) → ADP + carbon dioxide + phosphoenolpyruvate in the cytoplasm. phosphoenolpyruvate carboxykinase, encoded by YALI0C16995g.
- 3-phosphoshikimic acid + phosphoenolpyruvate → 5-O-(1-carboxyvinyl)-3-phosphoshikimic acid + phosphate in the cytoplasm. 3-phosphoshikimate 1-carboxyvinyltransferase, encoded by YALI0F12639g.
- 5-O-(1-carboxyvinyl)-3-phosphoshikimic acid → chorismate(2-) + phosphate in the cytoplasm. chorismate synthase, encoded by YALI0D17930g.
- chorismate(2-) + L-glutamine → 4-amino-4-deoxychorismate(2-) + L-glutamate in the cytoplasm. 4-amino-4-deoxychorismate synthase, encoded by YALI0A05379g.
- 4-amino-4-deoxychorismate(2-) → 4-aminobenzoate + pyruvate in the cytoplasm. 4-aminobenzoate synthase, encoded by YALI0D16269g.
- 4-aminobenzoate (s_0277) ⇌ 4-aminobenzoate (s_0278) in the cytoplasm. 4-aminobenzoate transport, no gene assigned.
- 4-aminobenzoate (s_0277) ⇌ 4-aminobenzoate (s_0279) in the cytoplasm. 4-aminobenzoate transport, no gene assigned.
- 2-amino-6-(hydroxymethyl)-7,8-dihydropteridin-4-ol + 4-aminobenzoate → 7,8-dihydropteroate in the cytoplasm. dihydropteroate synthase, encoded by YALI0A02541g.
- 7,8-dihydropteroate (s_0354) ⇌ 7,8-dihydropteroate (s_0355) in the cytoplasm. dihydropteroate transport, no gene assigned.
- (2-amino-4-hydroxy-7,8-dihydropteridin-6-yl)methyl trihydrogen diphosphate + 4-aminobenzoate → 7,8-dihydropteroate + pyrophosphate in the cytoplasm. dihydropteroate synthase, encoded by YALI0A02541g.
- pyruvate → acetaldehyde + carbon dioxide in the cytoplasm. pyruvate decarboxylase, encoded by YALI0D10131g.
- 2 acetaldehyde → (R)-acetoin in the cytoplasm. acetaldehyde condensation, encoded by YALI0D10131g.
- ethanol + NAD ⇌ acetaldehyde + NADH in the cytoplasm. alcohol dehydrogenase (ethanol), encoded by YALI0F09603g or YALI0E15818g or YALI0D25630g or YALI0A16379g or YALI0E07766g or YALI0E17787g or YALI0A15147g.
- acetaldehyde + pyruvate → (R)-acetoin + carbon dioxide in the cytoplasm. pyruvate decarboxylase (acetoin-forming), encoded by YALI0D10131g.
- acetaldehyde (s_0368) ⇌ acetaldehyde (s_0366) in the cytoplasm. acetaldehyde transport, no gene assigned.
- acetaldehyde (s_0367) ⇌ acetaldehyde (s_0366) in the cytoplasm. acetaldehyde transport, no gene assigned.
- (R)-lactate (s_0028) + pyruvate (s_1279) ⇌ (R)-lactate (s_0030) + pyruvate (s_1277) in the cytoplasm. D-lactate/pyruvate antiport, no gene assigned.
- (R)-lactate (s_0028) ⇌ (R)-lactate (s_0030) in the cytoplasm. D-lactate transport, no gene assigned.
- pyruvate (s_1277) ⇌ pyruvate (s_1279) in the cytoplasm. pyruvate transport, no gene assigned.
- 2-oxobutanoate + pyruvate → (S)-2-acetyl-2-hydroxybutanoate + carbon dioxide in the cytoplasm. 2-aceto-2-hydroxybutanoate synthase, encoded by YALI0C09636g and (YALI0C00253g or YALI0D06930g).
- (S)-2-acetyl-2-hydroxybutanoate + NADPH → (2R,3R)-2,3-dihydroxy-3-methylpentanoate + NADP(+) in the cytoplasm. ketol-acid reductoisomerase (2-aceto-2-hydroxybutanoate), encoded by YALI0D03135g.
- (2R,3R)-2,3-dihydroxy-3-methylpentanoate → (S)-3-methyl-2-oxopentanoate in the cytoplasm. dihydroxy-acid dehydratase (2,3-dihydroxy-3-methylpentanoate), encoded by YALI0C23408g.
- NADP(+) + trans-4-hydroxy-L-proline → 1-pyrroline-3-hydroxy-5-carboxylic acid + NADPH in the cytoplasm. L-hydroxyproline dehydrogenase (NADP), encoded by YALI0B09647g. Closed in the default model.
- 1-pyrroline-3-hydroxy-5-carboxylic acid + NAD → erythro-4-hydroxy-L-glutamic acid + NADH in the cytoplasm. L-1-pyrroline-3-hydroxy-5-carboxylate dehydrogenase, encoded by YALI0B09647g.
- L-4-hydroxyglutamic semialdehyde + NAD ⇌ erythro-4-hydroxy-L-glutamic acid + NADH in the cytoplasm. L-4-hydroxyglutamate semialdehyde dehydrogenase, encoded by YALI0B09647g.
- 2-oxoglutarate + erythro-4-hydroxy-L-glutamic acid → 4-hydroxy-2-oxoglutarate(2-) + L-glutamate in the cytoplasm. L-erythro-4-hydroxyglutamate:2-oxoglutarate aminotransferase, encoded by YALI0F29337g.
- 4-hydroxy-2-oxoglutarate(2-) (s_0288) ⇌ 4-hydroxy-2-oxoglutarate(2-) (s_0289) in the cytoplasm. 4-hydroxy-2-oxoglutarate transport, no gene assigned.
- L-glutamate + N(2)-acetyl-L-ornithine → N-acetyl-L-glutamate(2-) + ornithine in the cytoplasm. ornithine transacetylase, encoded by YALI0E13057g.
- ornithine (s_1153) ⇌ ornithine (s_1151) in the cytoplasm. ornithine transport, encoded by YALI0D06798g.
- carbamoyl phosphate + ornithine → L-citrulline + phosphate in the cytoplasm. ornithine carbamoyltransferase, encoded by YALI0D14894g.
- ATP + L-aspartate + L-citrulline ⇌ (N(omega)-L-arginino)succinic acid + AMP + pyrophosphate in the cytoplasm. argininosuccinate synthase, encoded by YALIUNK2.
- (N(omega)-L-arginino)succinic acid ⇌ fumarate + L-arginine in the cytoplasm. argininosuccinate lyase, encoded by YALI0D26367g.
- fumarate ⇌ (S)-malate in the cytoplasm. fumarase, encoded by YALI0C06776g.
- (S)-malate (s_0070) + 2-oxoglutarate (s_0185) ⇌ (S)-malate (s_0069) + 2-oxoglutarate (s_0186) in the cytoplasm. alpha-ketoglutarate/malate transporter, no gene assigned.
- (S)-malate (s_0071) + citrate(3-) (s_0507) ⇌ (S)-malate (s_0069) + citrate(3-) (s_0509) in the cytoplasm. citrate transport, encoded by YALI0F26323g.
- (S)-malate (s_0069) + citrate(3-) (s_0510) ⇌ (S)-malate (s_0072) + citrate(3-) (s_0507) in the cytoplasm. citrate/malate antiport, no gene assigned.
- (S)-malate + NAD ⇌ NADH + oxaloacetate(2-) in the cytoplasm. malate dehydrogenase, encoded by YALI0E14190g or YALI0D16753g.
- 2-oxoglutarate + L-aspartate ⇌ L-glutamate + oxaloacetate(2-) in the cytoplasm. aspartate transaminase, encoded by YALI0F29337g.
- 3-(4-hydroxyphenyl)pyruvate + L-glutamate → 2-oxoglutarate + L-tyrosine in the cytoplasm. tyrosine transaminase, encoded by YALI0F29337g.
- 2-oxoglutarate + erythro-4-hydroxy-L-glutamic acid → 4-hydroxy-2-oxoglutarate(2-) + L-glutamate in the cytoplasm. L-erythro-4-hydroxyglutamate:2-oxoglutarate aminotransferase, encoded by YALI0F29337g.
- 4-hydroxy-2-oxoglutarate(2-) (s_0288) ⇌ 4-hydroxy-2-oxoglutarate(2-) (s_0290) in the cytoplasm. 4-hydroxy-2-oxoglutarate transport, no gene assigned.
- L-aspartate (s_0881) + L-glutamate (s_0903) ⇌ L-aspartate (s_0884) + L-glutamate (s_0899) in the cytoplasm. aspartate-glutamate transporter, no gene assigned.
- ATP + L-glutamate → ADP + L-gamma-glutamyl phosphate in the cytoplasm. glutamate 5-kinase, encoded by YALI0A19206g.
- L-gamma-glutamyl phosphate + NADPH → L-glutamic 5-semialdehyde + NADP(+) + phosphate in the cytoplasm. glutamate-5-semialdehyde dehydrogenase, encoded by YALI0E30481g.
- L-glutamic 5-semialdehyde ⇌ 1-pyrroline-5-carboxylate in the cytoplasm. L-glutamate 5-semialdehyde dehydratase, no gene assigned.
- 1-pyrroline-5-carboxylate + NADPH → L-proline + NADP(+) in the cytoplasm. pyrroline-5-carboxylate reductase, encoded by YALI0B14399g.
- ATP + L-proline → AMP + pyrophosphate + Pro-tRNA(Pro) in the cytoplasm. prolyl-tRNA synthetase, encoded by YALI0E05027g.
- L-proline (s_0940) ⇌ L-proline (s_0939) in the cytoplasm. L-proline transport, encoded by YALI0C00451g or YALI0E10219g or YALI0B16522g or YALI0C07678g or YALI0B09537g or YALI0D09295g or YALI0F01254g or YALI0C17237g or YALI0F19866g or YALI0E20713g or YALI0C09889g or YALI0B19338g or YALI0B20064g or YALI0B19492g or YALI0B19800g or YALI0D15422g.
- L-proline (s_0939) ⇌ L-proline (s_0941) in the cytoplasm. L-proline transport, no gene assigned.
- L-proline + NAD → 1-pyrroline-5-carboxylate + NADH in the cytoplasm. proline oxidase (NAD), encoded by YALI0B09625g.
- 1-pyrroline-5-carboxylate + NAD → L-glutamate + NADH in the cytoplasm. 1-pyrroline-5-carboxylate dehydrogenase, no gene assigned.
- 3-(4-hydroxyphenyl)pyruvate + L-glutamate → 2-oxoglutarate + L-tyrosine in the cytoplasm. tyrosine transaminase, encoded by YALI0F29337g.
- 2-oxoglutarate + lipoamide ⇌ carbon dioxide + S(8)-succinyldihydrolipoamide in the cytoplasm. oxoglutarate dehydrogenase (lipoamide), encoded by YALI0E16929g and YALI0D20768g and YALI0E33517g.
- coenzyme A + S(8)-succinyldihydrolipoamide → dihydrolipoamide + succinyl-CoA in the cytoplasm. oxoglutarate dehydrogenase (dihydrolipoamide S-succinyltransferase), encoded by YALI0E16929g and YALI0D20768g and YALI0E33517g.
- dihydrolipoamide + NAD → lipoamide + NADH in the cytoplasm. glycine-cleavage complex (lipoamide), encoded by (YALI0E16929g or YALI0E00242g) and (YALI0E33517g or YALI0E00242g) and (YALI0E16929g or YALI0F02849g) and (YALI0E33517g or YALI0F02849g) and YALI0D20768g and (YALI0E16929g or YALI0A09856g) and (YALI0E33517g or YALI0A09856g).
- L-glycine + lipoamide ⇌ carbon dioxide + S(8)-aminomethyldihydrolipoamide in the cytoplasm. glycine-cleavage complex (lipoamide), encoded by YALI0E00242g and YALI0F02849g and YALI0D20768g and YALI0A09856g.
- THF + S(8)-aminomethyldihydrolipoamide → 5,10-methylenetetrahydrofolate(2-) + ammonium + dihydrolipoamide in the cytoplasm. glycine-cleavage system (lipoamide), encoded by YALI0E00242g and YALI0F02849g and YALI0D20768g and YALI0A09856g.
- THF + L-serine ⇌ 5,10-methylenetetrahydrofolate(2-) + L-glycine in the cytoplasm. glycine hydroxymethyltransferase, encoded by YALI0D22484g.
- 5,10-methylenetetrahydrofolate(2-) + NADP(+) ⇌ 5,10-methenyl-THF + NADPH in the cytoplasm. methylenetetrahydrofolate dehydrogenase (NADP), encoded by YALI0F30745g or YALI0E01056g.
- 5,10-methenyl-THF ⇌ 10-formyl-THF in the cytoplasm. methenyltetrahydrifikate cyclohydrolase, encoded by YALI0F30745g or YALI0E01056g.
- 10-formyl-THF + Met-tRNA(Met) → THF + fMet-tRNA(fMet) in the cytoplasm. methionyl-tRNA formyltransferase, encoded by YALI0F06820g.
- THF + ATP + formate → 10-formyl-THF + ADP + phosphate in the cytoplasm. formate-tetrahydrofolate ligase, encoded by YALI0F30745g or YALI0E01056g.
- THF + L-glycine + NAD → 5,10-methylenetetrahydrofolate(2-) + ammonium + carbon dioxide + NADH in the cytoplasm. glycine cleavage system, encoded by YALI0E00242g and YALI0F02849g and YALI0D20768g and YALI0A09856g.
- THF + S(8)-aminomethyldihydrolipoylprotein → 5,10-methylenetetrahydrofolate(2-) + ammonium + dihydrolipoylprotein in the cytoplasm. glycine-cleavage complex (lipoylprotein), encoded by YALI0E00242g and YALI0F02849g and YALI0D20768g and YALI0A09856g.
- dihydrolipoylprotein + NAD ⇌ lipoylprotein + NADH in the cytoplasm. glycine-cleavage complex (lipoylprotein), encoded by YALI0E00242g and YALI0F02849g and YALI0D20768g and YALI0A09856g.
- L-glycine + lipoylprotein ⇌ carbon dioxide + S(8)-aminomethyldihydrolipoylprotein in the cytoplasm. glycine-cleavage complex (lipoylprotein), encoded by YALI0E00242g and YALI0F02849g and YALI0D20768g and YALI0A09856g.
- 5,10-methenyl-THF → 5-formyltetrahydrofolic acid in the cytoplasm. tetrahydrofolate aminomethyltransferase, encoded by YALI0E00242g and YALI0E27005g and YALI0F02849g and YALI0F20702g and YALI0A09856g.
- 5-formyltetrahydrofolic acid + ATP → 5,10-methenyl-THF + ADP + phosphate in the cytoplasm. 5-formethyltetrahydrofolate cyclo-ligase, no gene assigned.
- L-glycine + succinyl-CoA → 5-aminolevulinate + carbon dioxide + coenzyme A in the cytoplasm. 5-aminolevulinate synthase, encoded by YALI0C06083g.
- 5-aminolevulinate (s_0321) ⇌ 5-aminolevulinate (s_0323) in the cytoplasm. 5-aminolevulinate transport, no gene assigned.
- L-glycine (s_0740) ⇌ L-glycine (s_0742) in the cytoplasm. glycine transport, no gene assigned.
- ATP + coenzyme A + succinate ⇌ ADP + phosphate + succinyl-CoA in the cytoplasm. succinate-CoA ligase (ADP-forming), encoded by YALI0D04741g and YALI0E24013g.
- 2-oxoglutarate + L-valine ⇌ 3-methyl-2-oxobutanoate + L-glutamate in the cytoplasm. valine transaminase, mitochondiral, encoded by YALI0D01265g.
- 3-methyl-2-oxobutanoate (s_0238) ⇌ 3-methyl-2-oxobutanoate (s_0239) in the cytoplasm. 3-methyl-2-oxopentanoate transport, no gene assigned.
- 2-oxoglutarate (s_0185) + citrate(3-) (s_0509) ⇌ 2-oxoglutarate (s_0187) + citrate(3-) (s_0507) in the cytoplasm. AKG transporter, mitochonrial, encoded by YALI0B10736g.
- citrate(3-) ⇌ cis-aconitate(3-) in the cytoplasm. citrate to cis-aconitate(3-), encoded by YALI0D09361g.
- cis-aconitate(3-) ⇌ isocitrate(3-) in the cytoplasm. cis-aconitate(3-) to isocitrate, encoded by YALI0D09361g.
- isocitrate(3-) + NADP(+) → 2-oxoglutarate + carbon dioxide + NADPH in the cytoplasm. isocitrate dehydrogenase (NADP), encoded by YALI0F04095g.
- 2-oxoglutarate + L-glutamine + NADH → 2 L-glutamate + NAD in the cytoplasm. glutamate synthase (NADH2), encoded by YALI0B19998g.
- L-glutamate → carbon dioxide + gamma-aminobutyrate in the cytoplasm. glutamate decarboxylase, encoded by YALI0F08415g.
- gamma-aminobutyrate (s_0701) ⇌ gamma-aminobutyrate (s_0705) in the cytoplasm. 4-aminobutyrate transport, no gene assigned.
- gamma-aminobutyrate → fatty acid in the cytoplasm. isa fatty acid, no gene assigned.
- gamma-aminobutyrate (s_0703) ⇌ gamma-aminobutyrate (s_0701) in the cytoplasm. 4-aminobutyrate transport, encoded by YALI0A07579g or YALI0E07205g or YALI0D15422g or YALI0B09537g or YALI0F01078g or YALI0D17688g or YALI0A03135g or YALI0A19558g or YALI0D00495g.
- L-glutamate + NAD → 2-oxoglutarate + ammonium + NADH in the cytoplasm. glutamate dehydrogenase (NAD), encoded by YALI0E09603g.
- 2-oxoglutarate + L-isoleucine ⇌ (S)-3-methyl-2-oxopentanoate + L-glutamate in the cytoplasm. isoleucine transaminase, encoded by YALI0D01265g.
- (S)-3-methyl-2-oxopentanoate → 2-methylbutanal + carbon dioxide in the cytoplasm. 3-methyl-2-oxopentanoate decarboxylase, encoded by YALI0D10131g or YALI0C00253g or YALI0D06930g.
- 2-methylbutanal + NADH → 2-methylbutanol + NAD in the cytoplasm. aldehyde dehydrogenase (2-methylbutanol, NAD), encoded by YALI0F09603g or YALI0E15818g or YALI0D25630g or YALI0A16379g or YALI0E07766g or YALI0E17787g or YALI0A15147g. Closed in the default model.
- 2-methylbutanol (s_0171) ⇌ 2-methylbutanol (s_0172) in the cytoplasm. 2-methyl-1-butanol transport, no gene assigned.
- 2-methylbutanol (s_0171) ⇌ 2-methylbutanol (s_0173) in the cytoplasm. 2-methyl-1-butanol transport, no gene assigned.
- 2-methylbutanal + NADPH → 2-methylbutanol + NADP(+) in the cytoplasm. aldehyde dehydrogenase (2-methylbutanol, NADP), encoded by YALI0A16379g or YALI0E12463g or YALI0C00319g or YALI0F18590g or YALI0D25630g or YALI0E07766g or YALI0E17787g or YALI0C06171g or YALI0D01738g or YALI0A15147g or YALI0F25003g or YALI0F08129g or YALI0B08404g or YALI0E19921g or YALI0F29623g or YALI0E18348g or YALI0F06974g or YALI0B21780g or YALI0D04092g or YALI0A15906g or YALI0C13508g or YALI0C09119g or YALI0D07634g or YALI0B07117g or YALI0B15268g or YALI0A19910g. Closed in the default model.
- L-allothreonine + NADP(+) ⇌ L-2-amino-3-oxobutanoate + NADPH in the cytoplasm. L-allo-threonine dehydrogenase, encoded by YALI0C07414g.
- coenzyme A + L-2-amino-3-oxobutanoate → acetyl-CoA + L-glycine in the cytoplasm. glycine C-acetyltransferase, no gene assigned.
- acetyl-CoA → acetate + coenzyme A in the cytoplasm. acetyl-CoA hydrolase, encoded by YALI0E30965g.
- acetate (s_0369) ⇌ acetate (s_0373) in the cytoplasm. acetate transport, no gene assigned.
- acetate + ATP + coenzyme A → acetyl-CoA + AMP + pyrophosphate in the cytoplasm. acetyl-CoA synthetase nuclear, encoded by YALI0F05962g.
- 2-oxoglutarate + acetyl-CoA → coenzyme A + homocitrate(3-) in the cytoplasm. homocitrate synthase, encoded by YALI0F31075g.
- acetyl-CoA (s_0380) ⇌ acetyl-CoA (s_0384) in the cytoplasm. acetyl-CoA transport, no gene assigned.
- acetate (s_0371) ⇌ acetate (s_0369) in the cytoplasm. acetate transport, encoded by YALI0E04312g.
- acetate (s_0369) ⇌ acetate (s_0372) in the cytoplasm. acetate transport, no gene assigned.
- acetate (s_0371) ⇌ acetate (s_0369) in the cytoplasm. acetate transport, encoded by YALI0C23617g.
- (R)-carnitine + acetyl-CoA ⇌ coenzyme A + O-acetylcarnitine in the cytoplasm. carnitine O-acetyltransferase, encoded by YALI0F21197g.
- (R)-carnitine (s_0026) + O-acetylcarnitine (s_1119) → (R)-carnitine (s_0024) + O-acetylcarnitine (s_1120) in the cytoplasm. carnithine-acetylcarnithine carrier, encoded by YALI0C02431g.
- (R)-carnitine (s_0024) → (R)-carnitine (s_0027) in the cytoplasm. carnitine transport, no gene assigned.
- (R)-carnitine + acetyl-CoA ⇌ coenzyme A + O-acetylcarnitine in the cytoplasm. carnitine O-acetyltransferase, encoded by YALI0B10340g.
- O-acetylcarnitine (s_1121) → O-acetylcarnitine (s_1119) in the cytoplasm. acetylcarnitine transport, no gene assigned.
- O-acetylcarnitine (s_1119) → O-acetylcarnitine (s_1120) in the cytoplasm. O-acetylcarnintine transport into mitochondria, no gene assigned.
- (R)-carnitine + acetyl-CoA ⇌ coenzyme A + O-acetylcarnitine in the cytoplasm. carnitine O-aceyltransferase, encoded by YALI0B10340g.
- (R)-carnitine (s_0024) + O-acetylcarnitine (s_1121) → (R)-carnitine (s_0027) + O-acetylcarnitine (s_1119) in the cytoplasm. carnitine-acetylcarnitine carrier, no gene assigned.
- (R)-carnitine (s_0025) ⇌ (R)-carnitine (s_0024) in the cytoplasm. L-carnitine transport, encoded by YALI0C07678g.
- acetyl-CoA + spermine → coenzyme A + N(1)-acetylspermine in the cytoplasm. diamine transaminase, no gene assigned.
- N(1)-acetylspermine + oxygen → 3-aminopropanal + hydrogen peroxide + N(1)-acetylspermidine in the cytoplasm. poylamine oxidase, encoded by YALI0B23430g.
- 3-aminopropanal + NAD → beta-alanine + NADH in the cytoplasm. aldehyde dehydrogenase (3-aminopropanal, NAD), encoded by YALI0B01298g.
- N(1)-acetylspermidine + oxygen → 3-aminopropanal + hydrogen peroxide + N-acetylputrescine in the cytoplasm. polyamine oxidase, encoded by YALI0B23430g.
- N-acetylputrescine + oxygen → 4-acetamidobutanal + ammonium + hydrogen peroxide in the cytoplasm. N-acetylputrescine: oxygen oxireductase (deaminating), no gene assigned.
- 4-acetamidobutanal + NAD → 4-acetamidobutanoate + NADH in the cytoplasm. N4-acetylaminobutanal:NAD+ oxidoreductase, no gene assigned.
- 4-acetamidobutanoate → acetate + gamma-aminobutyrate in the cytoplasm. 4-acetamidobutyrate deacetylase, no gene assigned.
- acetyl-CoA + 3 malonyl-CoA + 6 NADPH → 3 carbon dioxide + 4 coenzyme A + 6 NADP(+) + octanoate in the cytoplasm. fatty acid synthase (n-C8:0), lumped reaction, encoded by YALI0E23185g and YALI0B15059g and YALI0C11407g and YALI0B19382g.
- L-serine + NADP(+) ⇌ L-alpha-formylglycine + NADPH in the cytoplasm. L-serine dehydrogenase, encoded by YALI0C07414g.
- 5,10-methylenetetrahydrofolate(2-) + NADP(+) ⇌ 5,10-methenyl-THF + NADPH in the cytoplasm. methylenetetrahydrofolate dehydrogenase (NADP), encoded by YALI0F30745g or YALI0E01056g.
- NADP(+) → NAD + phosphate in the cytoplasm. NADP phosphatase, no gene assigned.
- NADP(+) + prephenate(2-) → 3-(4-hydroxyphenyl)pyruvate + carbon dioxide + NADPH in the cytoplasm. prephenate dehydrogenase (NADP), encoded by YALI0F17644g.
- 3-(4-hydroxyphenyl)pyruvate + L-glutamate → 2-oxoglutarate + L-tyrosine in the cytoplasm. tyrosine transaminase, encoded by YALI0C05258g or YALI0E20977g.
- 2-oxoglutarate + erythro-4-hydroxy-L-glutamic acid → 4-hydroxy-2-oxoglutarate(2-) + L-glutamate in the cytoplasm. L-erythro-4-hydroxyglutamate:2-oxoglutarate aminotransferase, encoded by YALI0F29337g.
- ammonium + ATP + L-glutamate → ADP + L-glutamine + phosphate in the cytoplasm. glutamine synthetase, encoded by YALI0F00506g.
- chorismate(2-) + L-glutamine → anthranilate + L-glutamate + pyruvate in the cytoplasm. anthranilate synthase, encoded by YALI0E14751g and YALI0D11110g.
- PRPP + anthranilate → pyrophosphate + N-(5-phospho-beta-D-ribosyl)anthranilate in the cytoplasm. anthranilate phosphoribosyltransferase, encoded by YALI0D27170g.
- N-(5-phospho-beta-D-ribosyl)anthranilate → 1-(2-carboxyphenylamino)-1-deoxy-D-ribulose 5-phosphate in the cytoplasm. phosphoribosylanthranilate isomerase, encoded by YALI0B07667g.
- 1-(2-carboxyphenylamino)-1-deoxy-D-ribulose 5-phosphate → 1-C-(indol-3-yl)glycerol 3-phosphate + carbon dioxide in the cytoplasm. indole-3-glycerol-phosphate synthase, encoded by YALI0D11110g.
- 1-C-(indol-3-yl)glycerol 3-phosphate + L-serine → glyceraldehyde 3-phosphate + L-tryptophan in the cytoplasm. tryptophan synthase (indoleglycerol phosphate), encoded by YALI0F24893g.
- ribose-5-phosphate + D-xylulose 5-phosphate ⇌ glyceraldehyde 3-phosphate + sedoheptulose 7-phosphate in the cytoplasm. transketolase, encoded by YALI0E06479g.
- D-erythrose 4-phosphate(2-) + D-xylulose 5-phosphate ⇌ D-fructose 6-phosphate + glyceraldehyde 3-phosphate in the cytoplasm. transketolase, encoded by YALI0E06479g.
- ATP + D-fructose 6-phosphate → ADP + beta-D-fructose 2,6-bisphosphate in the cytoplasm. 6-phosphofructo-2-kinase, encoded by YALI0F27885g or YALI0D21010g.
- beta-D-fructose 2,6-bisphosphate → D-fructose 6-phosphate + phosphate in the cytoplasm. fructose-2,6-bisphosphate 2-phosphatase, encoded by YALI0E17633g.
- D-glucose 6-phosphate ⇌ D-fructose 6-phosphate in the cytoplasm. glucose-6-phosphate isomerase, encoded by YALI0F07711g.
- D-fructose 6-phosphate + L-glutamine → alpha-D-glucosamine 6-phosphate + L-glutamate in the cytoplasm. glutamine-fructose-6-phosphate transaminase, encoded by YALI0B21428g.
- alpha-D-glucosamine 6-phosphate → ammonium + D-fructose 6-phosphate in the cytoplasm. glucosamine-6-phosphate deaminase, no gene assigned.
- D-mannose 6-phosphate ⇌ D-fructose 6-phosphate in the cytoplasm. mannose-6-phosphate isomerase, encoded by YALI0B18348g.
- ATP + D-fructose 6-phosphate → ADP + D-fructose 1,6-bisphosphate in the cytoplasm. phosphofructokinase, encoded by YALI0D16357g.
- D-fructose 1,6-bisphosphate → D-fructose 6-phosphate + phosphate in the cytoplasm. fructose-bisphosphatase, encoded by YALI0A15972g.
- acetyl-CoA + alpha-D-glucosamine 6-phosphate ⇌ coenzyme A + N-acetyl-D-glucosamine 6-phosphate in the cytoplasm. N-acetylglucosamine-6-phosphate synthase, encoded by YALI0D20152g.
- N-acetyl-D-glucosamine 6-phosphate ⇌ N-acetyl-alpha-D-glucosamine 1-phosphate in the cytoplasm. phosphoacetylglucosamine mutase, encoded by YALI0E29579g.
- N-acetyl-alpha-D-glucosamine 1-phosphate + UTP ⇌ pyrophosphate + UDP-N-acetyl-alpha-D-glucosamine in the cytoplasm. UDP-N-acetylglucosamine diphosphorylase, encoded by YALI0E03146g.
- UDP-N-acetyl-alpha-D-glucosamine → chitin + UDP in the cytoplasm. chitin synthase, encoded by YALI0C24354g or YALI0B16324g or YALI0D03179g or YALI0D25938g.
- chitin → acetate + chitosan in the cytoplasm. chitin deacetylase, encoded by YALI0F30833g.
- alpha-D-glucosamine 1-phosphate ⇌ alpha-D-glucosamine 6-phosphate in the cytoplasm. phosphoglucosamine mutase, encoded by YALI0E29579g.
- alpha-D-glucosamine 6-phosphate (s_0423) ⇌ alpha-D-glucosamine 6-phosphate (s_0422) in the cytoplasm. D-glucosamine 6-phosphate uniport, no gene assigned.
- ATP + L-glutamate → AMP + pyrophosphate + Glu-tRNA(Glu) in the cytoplasm. glutamyl-tRNA synthetase, encoded by YALI0E28468g.
- 3-(imidazol-4-yl)-2-oxopropyl dihydrogen phosphate + L-glutamate → 2-oxoglutarate + L-histidinol phosphate in the cytoplasm. histidinol-phosphate transaminase, encoded by YALI0E01254g.
- 2-oxoglutarate + L-leucine ⇌ 4-methyl-2-oxopentanoate + L-glutamate in the cytoplasm. leucine transaminase, encoded by YALI0D01265g.
- 4-methyl-2-oxopentanoate → 3-methylbutanal + carbon dioxide in the cytoplasm. 4-methyl-2-oxopentanoate decarboxylase, encoded by YALI0C00253g or YALI0D06930g.
- 3-methylbutanal + NADH → isoamylol + NAD in the cytoplasm. aldehyde dehydrogenase (isoamyl alcohol, NAD), encoded by YALI0F09603g or YALI0E15818g or YALI0D25630g or YALI0A16379g or YALI0E07766g or YALI0E17787g or YALI0A15147g. Closed in the default model.
- isoamylol (s_0836) ⇌ isoamylol (s_0837) in the cytoplasm. isoamyl alcohol transport, no gene assigned.
- isoamylol (s_0836) ⇌ isoamylol (s_0838) in the cytoplasm. isoamyl alcohol transport, no gene assigned.
- 3-methylbutanal + NADPH → isoamylol + NADP(+) in the cytoplasm. aldehyde dehydrogenase (isoamyl alcohol, NADP), encoded by YALI0E07766g or YALI0D25630g or YALI0A16379g or YALI0E17787g or YALI0A15147g. Closed in the default model.
- L-allysine + L-glutamate + NADPH ⇌ L-saccharopine + NADP(+) in the cytoplasm. saccharopine dehydrogenase (NADP, L-glutamate forming), encoded by YALI0D22891g.
- L-saccharopine + NAD ⇌ 2-oxoglutarate + L-lysine + NADH in the cytoplasm. saccharopine dehydrogenase (NAD, L-lysine forming), encoded by YALI0B15444g.
- 2-oxoglutarate + ornithine → L-glutamate + L-glutamic 5-semialdehyde in the cytoplasm. ornithine transaminase, encoded by YALI0C04433g.
- 2-oxoglutarate + L-phenylalanine ⇌ keto-phenylpyruvate + L-glutamate in the cytoplasm. phenylalanine transaminase, encoded by YALI0C05258g or YALI0E20977g.
- keto-phenylpyruvate → carbon dioxide + phenylacetaldehyde in the cytoplasm. phenylpyruvate decarboxylase, encoded by YALI0D10131g or YALI0C00253g or YALI0D06930g.
- NADH + phenylacetaldehyde → 2-phenylethanol + NAD in the cytoplasm. aldehyde dehydrogenase (2-phenylethanol, NAD), encoded by YALI0F09603g or YALI0E15818g or YALI0D25630g or YALI0A16379g or YALI0E07766g or YALI0E17787g or YALI0A15147g. Closed in the default model.
- 2-phenylethanol (s_0191) ⇌ 2-phenylethanol (s_0190) in the cytoplasm. 2-phenylethanol transport, no gene assigned.
- 2-phenylethanol (s_0192) ⇌ 2-phenylethanol (s_0190) in the cytoplasm. 2-phenylethanol transport, no gene assigned.
- NADPH + phenylacetaldehyde → 2-phenylethanol + NADP(+) in the cytoplasm. aldehyde dehydrogenase (2-phenylethanol, NADP), encoded by YALI0E07766g or YALI0D25630g or YALI0A16379g or YALI0E17787g or YALI0A15147g. Closed in the default model.
- NADP(+) + precorrin-2 → NADPH + sirohydrochlorin in the cytoplasm. sirohydrochlorin dehydrogenase, encoded by YALI0E11385g.
- iron(2+) + sirohydrochlorin → siroheme in the cytoplasm. sirohydrochlorin ferrochetalase, encoded by YALI0E11385g.
- NADP(+) + succinic semialdehyde → NADPH + succinate in the cytoplasm. succinate-semialdehyde dehydrogenase (NADP), encoded by YALI0F26191g.
- O-succinyl-L-homoserine ⇌ 2-oxobutanoate + ammonium + succinate in the cytoplasm. O-succinylhomoserine lyase (elimination), encoded by YALI0D17402g.
- 2-hydroxybutyric acid + NAD ⇌ 2-oxobutanoate + NADH in the cytoplasm. 2-hydroxybutyrate:NAD+ oxidoreductase, no gene assigned.
- 2-oxobutanoate (s_0183) ⇌ 2-oxobutanoate (s_0184) in the cytoplasm. 2-oxobutanoate transporter, no gene assigned.
- 2-oxobutanoate + coenzyme A + NAD → carbon dioxide + NADH + propionyl-CoA in the cytoplasm. 2-oxobutanoate dehydrogenase, no gene assigned.
- oxaloacetate(2-) + propionyl-CoA → 2-methylcitrate(3-) + coenzyme A in the cytoplasm. 2-methylcitrate synthase, encoded by YALI0E00638g or YALI0E02684g.
- 2-methylcitrate(3-) ⇌ (2S,3R)-3-hydroxybutane-1,2,3-tricarboxylic acid in the cytoplasm. aconitase, encoded by YALI0F02497g.
- (2S,3R)-3-hydroxybutane-1,2,3-tricarboxylic acid → pyruvate + succinate in the cytoplasm. methylisocitrate lyase, encoded by YALI0F31999g.
- 2 pyruvate → 2-acetyllactic acid + carbon dioxide in the cytoplasm. acetolactate synthase, encoded by YALI0C09636g and (YALI0C00253g or YALI0D06930g).
- 2-acetyllactic acid + NADPH → (R)-2,3-dihydroxy-3-methylbutanoate + NADP(+) in the cytoplasm. acetohydroxy acid isomeroreductase, encoded by YALI0D03135g.
- (R)-2,3-dihydroxy-3-methylbutanoate → 3-methyl-2-oxobutanoate in the cytoplasm. dihydroxy-acid dehydratase (2,3-dihydroxy-3-methylbutanoate), encoded by YALI0C23408g.
- (S)-malate + NADP(+) → carbon dioxide + NADPH + pyruvate in the cytoplasm. malic enzyme (NADP), encoded by YALI0E18634g. Closed in the default model.
- coenzyme A + NAD + pyruvate → acetyl-CoA + carbon dioxide + NADH in the cytoplasm. pyruvate dehydrogenase, encoded by YALI0E27005g and YALI0F20702g and YALI0D20768g and YALI0B09845g and YALI0D23683g.
- acetyl-CoA → acetate + coenzyme A in the cytoplasm. acetyl-CoA hydrolase, encoded by YALI0E30965g.
- acetyl-CoA + oxaloacetate(2-) → citrate(3-) + coenzyme A in the cytoplasm. citrate synthase, encoded by YALI0E00638g or YALI0E02684g.
- citrate(3-) ⇌ cis-aconitate(3-) in the cytoplasm. citrate to cis-aconitate(3-), encoded by YALI0D09361g.
- cis-aconitate(3-) ⇌ isocitrate(3-) in the cytoplasm. cis-aconitate(3-) to isocitrate, encoded by YALI0D09361g.